Path2Models BMID000000141692: Nitrogen metabolism
Organism: Staphylococcus epidermidis (strain ATCC 12228)
18 reactions and 24 genes.
The model assigns no subsystems; reactions are grouped by the KEGG pathway of their KEGG reaction, so a group may be only a fragment of its pathway. Arrows are two-way because the pipeline did not curate directions.

reaction | equation | compartment | EC | gene rule | PMID
MNXR32767_i: L-Glutamate:ammonia ligase (ADP-forming) | H(+) + L-glutamine zwitterion + ADP + phosphate <=> NH4(+) + ATP + L-glutamate | intracellular | 6.3.1.2 | SE0987 or MetaCyc_GCDG_993_MONOMER | -
MNXR31609_i: L-Glutamate:NADP+ oxidoreductase (transaminating) | H(+) + 2-oxoglutarate + L-glutamine zwitterion + NADPH <=> NADP(+) + 2 L-glutamate | intracellular | 1.4.1.13 | SE2311 or SE2312 or SE0654 or MetaCyc_GCDG_2087_MONOMER or MetaCyc_GCDG_2385_MONOMER or MetaCyc_GCDG_2384_MONOMER | -
MNXR31608_i: L-glutamate:NAD+ oxidoreductase (transaminating) | H(+) + NADH(2-) + 2-oxoglutarate + L-glutamine zwitterion <=> NAD(+) + 2 L-glutamate | intracellular | 1.4.1.14 | SE2311 or SE2312 or SE0654 or MetaCyc_GCDG_2087_MONOMER or MetaCyc_GCDG_2385_MONOMER | -
MNXR32818_i: L-glutamate:NAD+ oxidoreductase (deaminating) | H2O + NAD(+) + L-glutamate <=> H(+) + NADH(2-) + NH4(+) + 2-oxoglutarate | intracellular | 1.4.1.2, 1.4.1.3, 1.4.1.4 | SE0654 or SE2311 or SE2312 or MetaCyc_GCDG_657_MONOMER | -
MNXR33333_i: L-Glutamate:NADP+ oxidoreductase (deaminating) | H2O + NADP(+) + L-glutamate <=> H(+) + NH4(+) + 2-oxoglutarate + NADPH | intracellular | 1.4.1.13, 1.4.1.2, 1.4.1.3, 1.4.1.4 | SE0654 or SE2311 or SE2312 or MetaCyc_GCDG_2087_MONOMER or MetaCyc_GCDG_2385_MONOMER or MetaCyc_GCDG_2384_MONOMER | -
MNXR35431_i: L-glutamate:ferredoxin oxidoreductase (transaminating) | 2 H(+) + 2 reduced ferredoxin + 2-oxoglutarate + L-glutamine zwitterion <=> 2 oxidized ferredoxin + 2 L-glutamate | intracellular | 1.4.7.1 | MetaCyc_GCDG_2087_MONOMER or MetaCyc_GCDG_2385_MONOMER | -
MNXR7602_i: nitrite:ferredoxin oxidoreductase | nitrite + 2 oxidized ferredoxin + H2O <=> 2 reduced ferredoxin + nitrate | intracellular | 1.7.7.2 | SE1972 or SE1973 or SE1974 or SE1975 or MetaCyc_GCDG_2031_MONOMER or MetaCyc_GCDG_2032_MONOMER or MetaCyc_GCDG_2033_MONOMER | -
MNXR56716_i: Ammonia:ferredoxin oxidoreductase | 7 H(+) + nitrite + 6 reduced ferredoxin <=> NH4(+) + 6 oxidized ferredoxin + 2 H2O | intracellular | 1.7.7.1 | SE1977 or SE1978 | -
MNXR55793_i: NIRBD-RXN.c | 5 H(+) + 3 NADH(2-) + nitrite <=> NH4(+) + 2 H2O + 3 NAD(+) | intracellular | 1.6.6.-, 1.7.1.4 | SE1977 or SE1978 | -
MNXR10236_i: nitrite:NAD+ oxidoreductase | H(+) + NADH(2-) + nitrate <=> nitrite + H2O + NAD(+) | intracellular | 1.17.3.2, 1.7.1.1, 1.7.1.2 | SE1972 or SE1973 or SE1974 or SE1975 or MetaCyc_GCDG_2031_MONOMER or MetaCyc_GCDG_2032_MONOMER or MetaCyc_GCDG_2033_MONOMER | -
MNXR56726_i: nitrite:acceptor oxidoreductase | nitrite + H2O + an oxidized electron acceptor <=> nitrate + AH2 | intracellular | 1.7.99.4 | SE1972 or SE1973 or SE1974 or SE1975 or MetaCyc_GCDG_2031_MONOMER or MetaCyc_GCDG_2032_MONOMER or MetaCyc_GCDG_2033_MONOMER or MetaCyc_GCDG_2034_MONOMER | -
MNXR6576_i: nitrite:NADP+ oxidoreductase | H(+) + nitrate + NADPH <=> nitrite + H2O + NADP(+) | intracellular | 1.7.1.1, 1.7.1.2, 1.7.1.3 | SE1972 or SE1973 or SE1974 or SE1975 or MetaCyc_GCDG_2031_MONOMER or MetaCyc_GCDG_2032_MONOMER or MetaCyc_GCDG_2033_MONOMER | -
MNXR55794_i: Nitrite reductase (NAD(P)H) | 5 H(+) + nitrite + 3 NADPH <=> NH4(+) + 2 H2O + 3 NADP(+) | intracellular | 1.7.1.4 | SE1977 or SE1978 or MetaCyc_GCDG_2036_MONOMER or MetaCyc_GCDG_2037_MONOMER | -
MNXR9366_i: nitrous-oxide:NADP+ oxidoreductase | H2O + NADP(+) + dinitrogen oxide <=> H(+) + 2 nitric oxide + NADPH | intracellular | 1.7.1.14, 1.7.2.5 | MetaCyc_GCDG_1098_MONOMER | -
MNXR6370_i: Carbon-dioxide:ammonia ligase (ADP-forming,carbamate-phosphorylating) | 3 H(+) + carbamoyl phosphate(2-) + 2 ADP + phosphate <=> CO(2) + NH4(+) + H2O + 2 ATP | intracellular | 6.3.4.16 | SE0102 or SE0228 | -
MNXR2856_i: carbonate hydro-lyase (carbon-dioxide-forming) | H(+) + bicarbonate <=> CO(2) + H2O | intracellular | 1.6.5.4, 4.2.1.1 | - | -
MNXR16264_i: ammonia:ferricytochrome-c oxidoreductase | 6 H(+) + nitrite + 6 ferrocytochrome c <=> NH4(+) + 2 H2O + 6 ferricytochrome c | intracellular | 1.7.2.2 | SE1977 or SE1978 | -
MNXR5992_i: ATP:carbamate phosphotransferase | ATP + carbamate <=> carbamoyl phosphate(2-) + ADP | intracellular | 2.7.2.2, 6.3.4.16 | SE0102 or SE0228 | -